One subsystem of Lactobacillus plantarum WCFS1 (ModelSEED/ProjectNotebooks), a genome-scale metabolic model of Lactiplantibacillus plantarum WCFS1: 57 reactions and 37 genes.
The model file names no subsystems; reactions are grouped by the subsystem or pathway that their identifiers have in BiGG, VMH, KEGG or MetaCyc, so a group may be only a fragment of its pathway.

- UDP + ATP ⇌ UTP + ADP in the cytosol. ATP:nucleoside-diphosphate phosphatransferase (EC 2.7.4.6), encoded by peg_195.
- Uridine + UTP ⇌ UDP + UMP in the cytosol. UTP:uridine 5'-phosphotransferase (EC 2.7.1.48), encoded by peg_1294.
- Uridine + GTP ⇌ GDP + UMP in the cytosol. GTP:uridine 5'-phosphotransferase (EC 2.7.1.48), encoded by peg_1294.
- Uridine + ITP ⇌ IDP + UMP in the cytosol. ITP:uridine 5'-phosphotransferase (EC 2.7.1.48), encoded by peg_1294.
- ITP + Cytidine ⇌ CMP + IDP in the cytosol. ITP:cytidine 5'-phosphotransferase (EC 2.7.1.48), encoded by peg_1562.
- UMP + H2O → Uridine + Phosphate + H+ in the cytosol. Uridine 5'-monophosphate phosphohydrolase (EC 3.1.3.5), encoded by peg_1862.
- Uridine + ATP ⇌ UMP + ADP in the cytosol. ATP:uridine 5'-phosphotransferase (EC 2.7.1.48), encoded by peg_1294.
- ATP + UMP ⇌ UDP + ADP in the cytosol. ATP:nucleoside-phosphate phosphotransferase (EC 2.7.4.14, 2.7.4.22, 2.7.4.4), encoded by peg_1710.
- Uridine + dCTP ⇌ dCDP + UMP in the cytosol. dCTP:uridine 5'-phosphotransferase (EC 2.7.1.48), encoded by peg_1294.
- Uridine + dUTP ⇌ UMP + dUDP in the cytosol. dUTP:uridine 5'-phosphotransferase (EC 2.7.1.48), encoded by peg_1294.
- Uridine + TTP ⇌ dTDP + UMP in the cytosol. dTTP:uridine 5'-phosphotransferase (EC 2.7.1.48), encoded by peg_1294.
- Uridine + dATP ⇌ UMP + dADP in the cytosol. dATP:uridine 5'-phosphotransferase (EC 2.7.1.48), encoded by peg_1294.
- Uridine + dGTP ⇌ UMP + dGDP in the cytosol. dGTP:uridine 5'-phosphotransferase (EC 2.7.1.48), encoded by peg_1294.
- dGTP + Cytidine ⇌ CMP + dGDP in the cytosol. dGTP:cytidine 5'-phosphotransferase (EC 2.7.1.48), encoded by peg_1294.
- dATP + Cytidine ⇌ CMP + dADP in the cytosol. dATP:cytidine 5'-phosphotransferase (EC 2.7.1.48), encoded by peg_1294.
- dTMP + ATP ⇌ dTDP + ADP in the cytosol. ATP:dTMP phosphotransferase (EC 2.7.4.12, 2.7.4.13, 2.7.4.9), encoded by peg_596.
- ATP + dTDP ⇌ ADP + TTP in the cytosol. ATP:nucleoside-diphosphate phosphatransferase (EC 2.7.4.6), encoded by peg_195.
- Cytidine + TTP ⇌ dTDP + CMP in the cytosol. dTTP:cytidine 5'-phosphotransferase (EC 2.7.1.48), encoded by peg_1294.
- ATP + dUDP ⇌ dUTP + ADP in the cytosol. ATP:nucleoside-diphosphate phosphatransferase (EC 2.7.4.6), encoded by peg_195.
- dUTP + Cytidine ⇌ CMP + dUDP in the cytosol. dUTP:cytidine 5'-phosphotransferase (EC 2.7.1.48), encoded by peg_1294.
- ATP + dUMP ⇌ ADP + dUDP in the cytosol. ATP:dTMP phosphotransferase (EC 2.7.4.4, 2.7.4.9), encoded by peg_1710.
- dUTP + H2O → dUMP + PPi in the cytosol. dUTP nucleotidohydrolase (EC 3.6.1.19, 3.6.1.23), encoded by peg_508.
- dUMP + 5-10-Methylenetetrahydrofolate → dTMP + Dihydrofolate in the cytosol. 5,10-Methylenetetrahydrofolate:dUMP C-methyltransferase (EC 2.1.1.45), encoded by peg_1551.
- ATP + Thymidine ⇌ dTMP + ADP in the cytosol. ATP:thymidine 5'-phosphotransferase (EC 2.7.1.21), encoded by peg_1977.
- dTMP + H2O → Thymidine + Phosphate + H+ in the cytosol. Thymidylate 5'-phosphohydrolase (EC 3.1.3.35, 3.1.3.5), encoded by peg_1862.
- dUMP + H2O → Deoxyuridine + Phosphate + H+ in the cytosol. 5'-nucleotidase (dUMP) (EC 3.1.3.5), encoded by peg_1862.
- ATP + Deoxyuridine ⇌ dUMP + ADP in the cytosol. ATP:deoxyuridine 5'-phosphotransferase (EC 2.7.1.21), encoded by peg_1977.
- dCDP + ATP ⇌ ADP + dCTP in the cytosol. ATP:nucleoside-diphosphate phosphatransferase (EC 2.7.4.6), encoded by peg_195.
- Cytidine + dCTP ⇌ dCDP + CMP in the cytosol. dCTP:cytidine 5'-phosphotransferase (EC 2.7.1.48), encoded by peg_1294.
- ATP + dCMP ⇌ dCDP + ADP in the cytosol. ATP:CMP phosphotransferase (EC 2.7.4.14, 2.7.4.25), encoded by peg_1562.
- Uridine + Phosphate + H+ ⇌ Ribose 1-phosphate + Uracil in the cytosol. Uridine:orthophosphate ribosyltransferase (EC 2.4.2.2, 2.4.2.3), encoded by peg_99.
- PRPP + Uracil → UMP + PPi in the cytosol. UMP:pyrophosphate phosphoribosyltransferase (EC 2.4.2.9), encoded by peg_1482 or peg_2230.
- Uracil + ribose-5-phosphate ⇌ H2O + Pseudouridine 5'-phosphate in the cytosol. Uracil hydro-lyase (adding D-ribose 5-phosphate) (EC 3.2.-.-, 4.2.1.70), encoded by peg_1691 or peg_1481 or peg_1567 or peg_1094 or peg_896.
- UTP + Cytidine ⇌ UDP + CMP in the cytosol. UTP:cytidine 5'-phosphotransferase (EC 2.7.1.48), encoded by peg_1294.
- trdrd + UTP → dUTP + trdox + H2O in the cytosol. Ribonucleotide reductase: UTP (EC 1.17.4.2), encoded by peg_2408.
- NADPH + trdox + H+ ⇌ trdrd + NADP in the cytosol. TRDR (EC 1.6.4.5, 1.8.1.9), encoded by peg_2140 or peg_645.
- trdrd + UDP → trdox + H2O + dUDP in the cytosol. 2'-Deoxyuridine 5'-diphosphate:oxidized-thioredoxin (EC 1.17.4.1), encoded by peg_2206 and peg_587 and peg_588.
- trdrd + CDP → dCDP + trdox + H2O in the cytosol. 2'-Deoxycytidine diphosphate:oxidized-thioredoxin 2'-oxidoreductase (EC 1.17.4.1), encoded by peg_2206 and peg_587 and peg_588.
- trdrd + CTP → trdox + H2O + dCTP in the cytosol. Ribonucleotide reductase: CTP (EC 1.17.4.2), encoded by peg_2408.
- ATP + UTP + NH3 ⇌ Phosphate + CTP + ADP + 2 H+ in the cytosol. UTP:ammonia ligase(ADP-forming) (EC 6.3.4.2), encoded by peg_401.
- CDP + ATP ⇌ CTP + ADP in the cytosol. ATP:nucleoside-diphosphate phosphatransferase (EC 2.7.4.6), encoded by peg_195.
- ATP + L-Glutamine + UTP + H2O → Phosphate + CTP + L-Glutamate + ADP + 2 H+ in the cytosol. UTP:ammonia ligase(ADP-forming) (EC 6.3.4.2), encoded by peg_401.
- 2',3'-Cyclic UMP + H2O → 3'-UMP in the cytosol. 2',3'-Cyclic UMP 3'-nucleotidohydrolase (EC 3.1.4.16), encoded by peg_3057.
- 2',3'-Cyclic CMP + H2O → 3'-CMP in the cytosol. 2',3'-Cyclic CMP 3'-nucleotidohydrolase (EC 3.1.4.16), encoded by peg_3057.
- S-Dihydroorotate + H2O ⇌ N-Carbamoyl-L-aspartate + H+ in the cytosol. (S)-Dihydroorotate amidohydrolase (EC 3.5.2.3), encoded by peg_2228.
- ATP + CMP ⇌ CDP + ADP in the cytosol. ATP:CMP phosphotransferase (EC 2.7.4.14, 2.7.4.25), encoded by peg_1562.
- CMP + H2O → Phosphate + Cytidine + H+ in the cytosol. Cytidine-5'-monophosphate phosphohydrolase (EC 3.1.3.5, 3.1.3.91), encoded by peg_1862.
- ATP + Cytidine ⇌ CMP + ADP in the cytosol. ATP:cytidine 5'-phosphotransferase (EC 2.7.1.-, 2.7.1.213, 2.7.1.48), encoded by peg_1294.
- Cytidine + GTP ⇌ GDP + CMP in the cytosol. GTP:cytidine 5'-phosphotransferase (EC 2.7.1.-, 2.7.1.48), encoded by peg_1294.
- dCMP + H+ + H2O → dUMP + NH3 in the cytosol. dCMP aminohydrolase (EC 3.5.4.12), encoded by peg_1775.
- dCMP + H2O → Phosphate + H+ + Deoxycytidine in the cytosol. 2'-Deoxycytidine 5'-monophosphate phosphohydrolase (EC 3.1.3.-, 3.1.3.5), encoded by peg_1862.
- UDP-glucose + H2O → Glucose-1-phosphate + UMP in the cytosol. UDPglucose pyrophosphohydrolase (EC 3.6.1.45, 3.6.1.8, 3.6.1.9), encoded by peg_1862.
- 2 ATP + L-Glutamine + H2CO3 + H2O → Phosphate + L-Glutamate + 2 ADP + H+ + Carbamoylphosphate in the cytosol. Carbon-dioxide:L-glutamine amido-ligase (ADP-forming, (EC 6.3.5.5), encoded by peg_1483 or peg_3022 or peg_438 or peg_2227 or peg_439 or peg_2226.
- L-Aspartate + Carbamoylphosphate → N-Carbamoyl-L-aspartate + Phosphate + 2 H+ in the cytosol. Carbamoyl-phosphate:L-aspartate carbamoyltransferase (EC 2.1.3.2), encoded by peg_2229.
- S-Dihydroorotate + O2 → Orotate + H2O2 in the cytosol. (S)-Dihydroorotate:oxygen oxidoreductase (EC 1.3.3.1, 1.3.98.1), encoded by peg_2225.
- PRPP + Orotate → Orotidylic acid + PPi in the cytosol. Orotidine-5'-phosphate:pyrophosphate phosphoribosyltransferase (EC 2.4.2.10), encoded by peg_2223.
- Orotidylic acid + H+ → UMP + CO2 in the cytosol. Orotidine-5'-phosphate carboxy-lyase (EC 4.1.1.23), encoded by peg_2224.

Genes: peg_1482, peg_2230, peg_2224, peg_1294, peg_1862, peg_1562, peg_2206, peg_587, peg_588, peg_1691, peg_1481, peg_1567, peg_1094, peg_896, peg_2229, peg_195, peg_1710, peg_3057, peg_2228, peg_1775, peg_2140, peg_645, peg_2408, peg_1551, peg_596, peg_1977, peg_508, peg_401, peg_1483, peg_3022, peg_438, peg_2227, peg_439, peg_2226, peg_2223, peg_2225, peg_99

Subsystem: Pyrimidine metabolism